Automatically generated model for Zebrafish-Full-het - Zebrafish-Full-het (SimonLammmm/ad-pd-retinoid): beta-Alanine metabolism
Organism: an organism or community that the file does not name
3 reactions.
The model file names no subsystems; reactions are grouped by the subsystem or pathway that their identifiers have in BiGG, VMH, KEGG or MetaCyc, so a group may be only a fragment of its pathway.

reaction | equation | compartment | EC | gene rule | PMID
beta-alanine:2-oxoglutarate aminotransferase [mitochondria] | 2-Oxoglutarate + Beta-Alanine <-> L-Glutamate + Malonate semialdehyde | mitochondrial matrix | 2.6.1.19 | - | -
3-Oxopropanoate:NADP+ oxidoreductase (decarboxylating, CoA-acetylating) [mitochondria] | NADP+ + CoA + Malonate semialdehyde -> NADPH + CO2 + Acetyl-CoA + H+ | mitochondrial matrix | 1.2.1.18 | - | -
beta-Aminopropion aldehyde:NAD+ oxidoreductase | H2O + NAD+ + beta-Aminopropion aldehyde -> NADH + 2 H+ + Beta-Alanine | cytoplasm | - | - | -